One subsystem of EMBL GEMs Bacillus andreraoultii, a genome-scale metabolic model of Bacillus andreraoultii: 78 reactions and 10 genes.
The model file names no subsystems; reactions are grouped by the subsystem or pathway that their identifiers have in BiGG, VMH, KEGG or MetaCyc, so a group may be only a fragment of its pathway.

1. Acyl-(acyl carrier protein):phosphate acyltransferase (C12:0)
   Dodecanoyl-ACP (n-C12:0ACP) + H+ + Phosphate => Acyl carrier protein + Dodecanoly-phosphate (n-C12:0)  (cytosol)
   Genes: WP_033829255.1

2. Acyl-phosphate:glycerol-3-phosphate acyltransferase (C12:0)
   Dodecanoly-phosphate (n-C12:0) + Glycerol 3-phosphate => 1-dodecanoyl-sn-glycerol 3-phosphate + H+ + Phosphate  (cytosol)
   Genes: WP_033828943.1

3. 1-tetradecanoyl-sn-glycerol 3-phosphate O-acyltransferase (n-C12:0), EC 2.3.1.51
   1-dodecanoyl-sn-glycerol 3-phosphate + Dodecanoyl-ACP (n-C12:0ACP) => Acyl carrier protein + 1,2-didodecanoyl-sn-glycerol 3-phosphate  (cytosol)

4. CDP-diacylglycerol synthetase (n-C12:0), EC 2.7.7.41
   CTP + H+ + 1,2-didodecanoyl-sn-glycerol 3-phosphate => CDP-1,2-didodecanoylglycerol + Diphosphate  (cytosol)
   Genes: WP_033828195.1

5. Phosphatidylserine syntase (n-C12:0), EC 2.7.8.8
   CDP-1,2-didodecanoylglycerol + L-Serine => CMP + H+ + Phosphatidylserine (didodecanoyl, n-C12:0)  (cytosol)
   Genes: WP_033828347.1

6. Phosphatidylserine decarboxylase (n-C12:0), EC 4.1.1.65
   H+ + Phosphatidylserine (didodecanoyl, n-C12:0) => CO2 + Phosphatidylethanolamine (didodecanoyl, n-C12:0)  (cytosol)

7. Acyl-(acyl carrier protein):phosphate acyltransferase (C14:0)
   H+ + Myristoyl-ACP (n-C14:0ACP) + Phosphate => Acyl carrier protein + Tetradecanoyl-phosphate (n-C14:0)  (cytosol)
   Genes: WP_033829255.1

8. Acyl-phosphate:glycerol-3-phosphate acyltransferase (C14:0)
   Glycerol 3-phosphate + Tetradecanoyl-phosphate (n-C14:0) => 1-tetradecanoyl-sn-glycerol 3-phosphate + H+ + Phosphate  (cytosol)
   Genes: WP_033828943.1

9. 1-tetradecanoyl-sn-glycerol 3-phosphate O-acyltransferase (n-C14:0), EC 2.3.1.51
   1-tetradecanoyl-sn-glycerol 3-phosphate + Myristoyl-ACP (n-C14:0ACP) => Acyl carrier protein + 1,2-ditetradecanoyl-sn-glycerol 3-phosphate  (cytosol)

10. CDP-diacylglycerol synthetase (n-C14:0), EC 2.7.7.41
   CTP + H+ + 1,2-ditetradecanoyl-sn-glycerol 3-phosphate => CDP-1,2-ditetradecanoylglycerol + Diphosphate  (cytosol)
   Genes: WP_033828195.1

11. Phosphatidylserine syntase (n-C14:0)
   CDP-1,2-ditetradecanoylglycerol + L-Serine => CMP + H+ + Phosphatidylserine (ditetradecanoyl, n-C14:0)  (cytosol)
   Genes: WP_033828347.1

12. Phosphatidylserine decarboxylase (n-C14:0)
   H+ + Phosphatidylserine (ditetradecanoyl, n-C14:0) => CO2 + Phosphatidylethanolamine (ditetradecanoyl, n-C14:0)  (cytosol)

13. Acylphosphatase (C14:0)
   H2O + Tetradecanoyl-phosphate (n-C14:0) => 2 H+ + Phosphate + Tetradecanoate (n-C14:0)  (cytosol)
   Genes: WP_033827788.1

14. Acyl-(acyl carrier protein):phosphate acyltransferase (C14:1)
   H+ + Phosphate + Cis-tetradec-7-enoyl-[acyl-carrier protein] (n-C14:1) => Acyl carrier protein + Tetradecanoyl-phosphate (n-C14:1)  (cytosol)
   Genes: WP_033829255.1

15. Acylphosphatase (C14:1)
   H2O + Tetradecanoyl-phosphate (n-C14:1) => 2 H+ + Phosphate + Tetradecenoate (n-C14:1)  (cytosol)
   Genes: WP_033827788.1

16. 2-acyl-glycerophospho-ethanolamine acyltransferase (n-C14:1)
   2-Acyl-sn-glycero-3-phosphoethanolamine (n-C14:1) + ATP + Tetradecenoate (n-C14:1) => AMP + Phosphatidylethanolamine (ditetradec-7-enoyl, n-C14:1) + Diphosphate  (cytosol)

17. Acyl-(acyl carrier protein):phosphate acyltransferase (C16:0)
   H+ + Palmitoyl-ACP (n-C16:0ACP) + Phosphate => Acyl carrier protein + Hexadecanoyl-phosphate (n-C16:0)  (cytosol)
   Genes: WP_033829255.1

18. Acyl-phosphate:glycerol-3-phosphate acyltransferase (C16:0)
   Glycerol 3-phosphate + Hexadecanoyl-phosphate (n-C16:0) => 1-hexadecanoyl-sn-glycerol 3-phosphate + H+ + Phosphate  (cytosol)
   Genes: WP_033828943.1

19. 1-hexadecanoyl-sn-glycerol 3-phosphate O-acyltransferase (n-C16:0), EC 2.3.1.51
   1-hexadecanoyl-sn-glycerol 3-phosphate + Palmitoyl-ACP (n-C16:0ACP) => Acyl carrier protein + 1,2-dihexadecanoyl-sn-glycerol 3-phosphate  (cytosol)
   Genes: WP_033828534.1

20. CDP-diacylglycerol synthetase (n-C16:0), EC 2.7.7.41
   CTP + H+ + 1,2-dihexadecanoyl-sn-glycerol 3-phosphate => CDP-1,2-dihexadecanoylglycerol + Diphosphate  (cytosol)
   Genes: WP_033828195.1

21. Phosphatidylserine syntase (n-C16:0), EC 2.7.8.8
   CDP-1,2-dihexadecanoylglycerol + L-Serine => CMP + H+ + Phosphatidylserine (dihexadecanoyl, n-C16:0)  (cytosol)
   Genes: WP_033828347.1

22. Phosphatidylserine decarboxylase (n-C16:0), EC 4.1.1.65
   H+ + Phosphatidylserine (dihexadecanoyl, n-C16:0) => CO2 + Phosphatidylethanolamine (dihexadecanoyl, n-C16:0)  (cytosol)

23. Acylphosphatase (C16:0)
   H2O + Hexadecanoyl-phosphate (n-C16:0) => 2 H+ + Hexadecanoate (n-C16:0) + Phosphate  (cytosol)
   Genes: WP_033827788.1

24. Acyl-(acyl carrier protein):phosphate acyltransferase (C16:1)
   H+ + Cis-hexadec-9-enoyl-[acyl-carrier protein] (n-C16:1) + Phosphate => Acyl carrier protein + Hexadecanoyl-phosphate (n-C16:1)  (cytosol)
   Genes: WP_033829255.1

25. Acyl-phosphate:glycerol-3-phosphate acyltransferase (C16:1)
   Glycerol 3-phosphate + Hexadecanoyl-phosphate (n-C16:1) => 1-hexadec-9-enoyl-sn-glycerol 3-phosphate + H+ + Phosphate  (cytosol)
   Genes: WP_033828943.1

26. 1-hexadec-7-enoyl-sn-glycerol 3-phosphate O-acyltransferase (n-C16:1), EC 2.3.1.51
   1-hexadec-9-enoyl-sn-glycerol 3-phosphate + Cis-hexadec-9-enoyl-[acyl-carrier protein] (n-C16:1) => Acyl carrier protein + 1,2-dihexadec-9-enoyl-sn-glycerol 3-phosphate  (cytosol)
   Genes: WP_033828534.1

27. CDP-diacylglycerol synthetase (n-C16:1), EC 2.7.7.41
   CTP + H+ + 1,2-dihexadec-9-enoyl-sn-glycerol 3-phosphate => CDP-1,2-dihexadec-9-enoylglycerol + Diphosphate  (cytosol)
   Genes: WP_033828195.1

28. Phosphatidylserine syntase (n-C16:1), EC 2.7.8.8
   CDP-1,2-dihexadec-9-enoylglycerol + L-Serine => CMP + H+ + Phosphatidylserine (dihexadec-9-enoyl, n-C16:1)  (cytosol)
   Genes: WP_033828347.1

29. Phosphatidylserine decarboxylase (n-C16:1), EC 4.1.1.65
   H+ + Phosphatidylserine (dihexadec-9-enoyl, n-C16:1) => CO2 + Phosphatidylethanolamine (dihexadec-9enoyl, n-C16:1)  (cytosol)

30. Acylphosphatase (C16:1)
   H2O + Hexadecanoyl-phosphate (n-C16:1) => 2 H+ + Hexadecenoate (n-C16:1) + Phosphate  (cytosol)
   Genes: WP_033827788.1

31. Acyl-(acyl carrier protein):phosphate acyltransferase (C18:0)
   H+ + Octadecanoyl-ACP (n-C18:0ACP) + Phosphate => Acyl carrier protein + Octadecanoyl-phosphate (n-C18:0)  (cytosol)
   Genes: WP_033829255.1

32. Acyl-phosphate:glycerol-3-phosphate acyltransferase (C18:0)
   Glycerol 3-phosphate + Octadecanoyl-phosphate (n-C18:0) => 1-octadecanoyl-sn-glycerol 3-phosphate + H+ + Phosphate  (cytosol)
   Genes: WP_033828943.1

33. 1-octadecanoyl-sn-glycerol 3-phosphate O-acyltransferase (n-C18:0), EC 2.3.1.51
   1-octadecanoyl-sn-glycerol 3-phosphate + Octadecanoyl-ACP (n-C18:0ACP) => Acyl carrier protein + 1,2-dioctadecanoyl-sn-glycerol 3-phosphate  (cytosol)
   Genes: WP_033828534.1

34. CDP-diacylglycerol synthetase (n-C18:0), EC 2.7.7.41
   CTP + H+ + 1,2-dioctadecanoyl-sn-glycerol 3-phosphate => CDP-1,2-dioctadecanoylglycerol + Diphosphate  (cytosol)
   Genes: WP_033828195.1

35. Phosphatidylserine syntase (n-C18:0), EC 2.7.8.8
   CDP-1,2-dioctadecanoylglycerol + L-Serine => CMP + H+ + Phosphatidylserine (dioctadecanoyl, n-C18:0)  (cytosol)
   Genes: WP_033828347.1

36. Phosphatidylserine decarboxylase (n-C18:0), EC 4.1.1.65
   H+ + Phosphatidylserine (dioctadecanoyl, n-C18:0) => CO2 + Phosphatidylethanolamine (dioctadecanoyl, n-C18:0)  (cytosol)

37. Acyl-(acyl carrier protein):phosphate acyltransferase (C18:1)
   H+ + Cis-octadec-11-enoyl-[acyl-carrier protein] (n-C18:1) + Phosphate => Acyl carrier protein + Octadecanoyl-phosphate (n-C18:1)  (cytosol)
   Genes: WP_033829255.1

38. Acyl-phosphate:glycerol-3-phosphate acyltransferase (C18:1)
   Glycerol 3-phosphate + Octadecanoyl-phosphate (n-C18:1) => 1-octadec-11-enoyl-sn-glycerol 3-phosphate + H+ + Phosphate  (cytosol)
   Genes: WP_033828943.1

39. 1-octadec-7-enoyl-sn-glycerol 3-phosphate O-acyltransferase (n-C18:1), EC 2.3.1.51
   1-octadec-11-enoyl-sn-glycerol 3-phosphate + Cis-octadec-11-enoyl-[acyl-carrier protein] (n-C18:1) => Acyl carrier protein + 1,2-dioctadec-11-enoyl-sn-glycerol 3-phosphate  (cytosol)
   Genes: WP_033828534.1

40. CDP-diacylglycerol synthetase (n-C18:1), EC 2.7.7.41
   CTP + H+ + 1,2-dioctadec-11-enoyl-sn-glycerol 3-phosphate => CDP-1,2-dioctadec-11-enoylglycerol + Diphosphate  (cytosol)
   Genes: WP_033828195.1

41. Phosphatidylglycerol synthase (n-C18:1), EC 2.7.8.5
   CDP-1,2-dioctadec-11-enoylglycerol + Glycerol 3-phosphate => CMP + H+ + Phosphatidylglycerophosphate (dioctadec-11-enoyl, n-C18:1)  (cytosol)

42. Phosphatidylglycerol phosphate phosphatase (n-C18:1), EC 3.1.3.27
   H2O + Phosphatidylglycerophosphate (dioctadec-11-enoyl, n-C18:1) => Phosphatidylglycerol (dioctadec-11-enoyl, n-C18:1) + Phosphate  (cytosol)

43. Acylphosphatase (C18:1)
   H2O + Octadecanoyl-phosphate (n-C18:1) => 2 H+ + Octadecenoate (n-C18:1) + Phosphate  (cytosol)
   Genes: WP_033827788.1

44. Lysophospholipase L2 (2-acylglycerophosphotidate, n-C12:0), EC 3.1.1.5
   2-dodecanoyl-sn-glycerol 3-phosphate + H2O => Dodecanoate (n-C12:0) + Glycerol 3-phosphate + 2 H+  (cytosol)

45. Glycerol-3-phosphate acyltransferase (C12:0), EC 2.3.1.15
   Dodecanoyl-ACP (n-C12:0ACP) + Glycerol 3-phosphate => 1-dodecanoyl-sn-glycerol 3-phosphate + Acyl carrier protein  (cytosol)
   Genes: WP_033829255.1

46. Glycerol-3-phosphate acyltransferase (C14:0), EC 2.3.1.15
   Glycerol 3-phosphate + Myristoyl-ACP (n-C14:0ACP) => 1-tetradecanoyl-sn-glycerol 3-phosphate + Acyl carrier protein  (cytosol)
   Genes: WP_033829255.1

47. Glycerol-3-phosphate acyltransferase (C16:0), EC 2.3.1.15
   Glycerol 3-phosphate + Palmitoyl-ACP (n-C16:0ACP) => 1-hexadecanoyl-sn-glycerol 3-phosphate + Acyl carrier protein  (cytosol)
   Genes: WP_033828943.1 or WP_033829255.1

48. Glycerol-3-phosphate acyltransferase (C16:1), EC 2.3.1.15
   Glycerol 3-phosphate + Cis-hexadec-9-enoyl-[acyl-carrier protein] (n-C16:1) => 1-hexadec-9-enoyl-sn-glycerol 3-phosphate + Acyl carrier protein  (cytosol)
   Genes: WP_033828943.1 or WP_033829255.1

49. Glycerol-3-phosphate acyltransferase (C18:0), EC 2.3.1.15
   Glycerol 3-phosphate + Octadecanoyl-ACP (n-C18:0ACP) => 1-octadecanoyl-sn-glycerol 3-phosphate + Acyl carrier protein  (cytosol)
   Genes: WP_033828943.1 or WP_033829255.1

50. Glycerol-3-phosphate acyltransferase (C18:1), EC 2.3.1.15
   Glycerol 3-phosphate + Cis-octadec-11-enoyl-[acyl-carrier protein] (n-C18:1) => 1-octadec-11-enoyl-sn-glycerol 3-phosphate + Acyl carrier protein  (cytosol)
   Genes: WP_033828943.1 or WP_033829255.1

51. Glycerol-3-phosphate dehydrogenase (NAD), EC 1.1.1.94
   Glycerol 3-phosphate + Nicotinamide adenine dinucleotide <=> Dihydroxyacetone phosphate + H+ + Nicotinamide adenine dinucleotide - reduced  (cytosol)
   Genes: WP_033828540.1

52. Glycerol 3 phosphate dehydrogenase  menaquinone 7
   Glycerol 3-phosphate + Menaquinone 7 => Dihydroxyacetone phosphate + Menaquinol 7  (cytosol)
   Genes: WP_033827627.1

53. Lysophospholipase L2 (2-acylglycerophosphotidate, n-C16:0), EC 3.1.1.5
   2-hexadecanoyl-sn-glycerol 3-phosphate + H2O => Glycerol 3-phosphate + 2 H+ + Hexadecanoate (n-C16:0)  (cytosol)

54. Lysophospholipase L2 (2-acylglycerophosphotidate, n-C16:1)
   2-hexadec-9-enoyl-sn-glycerol 3-phosphate + H2O => Glycerol 3-phosphate + 2 H+ + Hexadecenoate (n-C16:1)  (cytosol)

55. Lysophospholipase L2 (2-acylglycerophosphotidate, n-C18:0), EC 3.1.1.5
   2-octadecanoyl-sn-glycerol 3-phosphate + H2O => Glycerol 3-phosphate + 2 H+ + Octadecanoate (n-C18:0)  (cytosol)

56. Lysophospholipase L2 (2-acylglycerophosphotidate, n-C18:1)
   2-octadec-11-enoyl-sn-glycerol 3-phosphate + H2O => Glycerol 3-phosphate + 2 H+ + Octadecenoate (n-C18:1)  (cytosol)

57. Lysophospholipase L2 (2-acylglycerophosphoethanolamine, n-C12:0)
   2-Acyl-sn-glycero-3-phosphoethanolamine (n-C12:0) + H2O => Dodecanoate (n-C12:0) + Sn-Glycero-3-phosphoethanolamine + H+  (cytosol)

58. Glycerophosphodiester phosphodiesterase (Glycerophosphoethanolamine), EC 3.1.4.46
   Sn-Glycero-3-phosphoethanolamine + H2O => Ethanolamine + Glycerol 3-phosphate + H+  (cytosol)
   Genes: WP_033828460.1

59. Lysophospholipase L2 (2-acylglycerophosphoethanolamine, n-C16:0), EC 3.1.1.5
   2-Acyl-sn-glycero-3-phosphoethanolamine (n-C16:0) + H2O => Sn-Glycero-3-phosphoethanolamine + H+ + Hexadecanoate (n-C16:0)  (cytosol)
   Genes: WP_033828881.1

60. Lysophospholipase L2 (2-acylglycerophosphoethanolamine, n-C16:1)
   2-Acyl-sn-glycero-3-phosphoethanolamine (n-C16:1) + H2O => Sn-Glycero-3-phosphoethanolamine + H+ + Hexadecenoate (n-C16:1)  (cytosol)

61. Lysophospholipase L2 (2-acylglycerophosphoethanolamine, n-C18:0), EC 3.1.1.5
   2-Acyl-sn-glycero-3-phosphoethanolamine (n-C18:0) + H2O => Sn-Glycero-3-phosphoethanolamine + H+ + Octadecanoate (n-C18:0)  (cytosol)
   Genes: WP_033828881.1

62. Lysophospholipase L2 (2-acylglycerophosphoglycerol, n-C18:1)
   2-Acyl-sn-glycero-3-phosphoglycerol (n-C18:1) + H2O => Glycerophosphoglycerol + H+ + Octadecenoate (n-C18:1)  (cytosol)

63. Glycerophosphodiester phosphodiesterase (Glycerophosphoglycerol), EC 3.1.4.46
   Glycerophosphoglycerol + H2O => Glycerol + Glycerol 3-phosphate + H+  (cytosol)
   Genes: WP_033828460.1

64. Phospholipase A1 (phosphatidate, n-C12:0) (periplasm), EC 3.1.1.32
   H2O + 1,2-didodecanoyl-sn-glycerol 3-phosphate => 2-dodecanoyl-sn-glycerol 3-phosphate + Dodecanoate (n-C12:0)  (periplasm)

65. Phospholipase A1 (phosphatidate, n-C16:0) (periplasm), EC 3.1.1.32
   H2O + 1,2-dihexadecanoyl-sn-glycerol 3-phosphate => 2-hexadecanoyl-sn-glycerol 3-phosphate + Hexadecanoate (n-C16:0)  (periplasm)

66. Phospholipase A1 (phosphatidate, n-C16:1) (periplasm)
   H2O + 1,2-dihexadec-9-enoyl-sn-glycerol 3-phosphate => 2-hexadec-9-enoyl-sn-glycerol 3-phosphate + Hexadecenoate (n-C16:1)  (periplasm)

67. Phospholipase A1 (phosphatidate, n-C18:0) (periplasm), EC 3.1.1.32
   H2O + 1,2-dioctadecanoyl-sn-glycerol 3-phosphate => 2-octadecanoyl-sn-glycerol 3-phosphate + Octadecanoate (n-C18:0)  (periplasm)

68. Phospholipase A1 (phosphatidate, n-C18:1) (periplasm)
   H2O + 1,2-dioctadec-11-enoyl-sn-glycerol 3-phosphate => 2-octadec-11-enoyl-sn-glycerol 3-phosphate + Octadecenoate (n-C18:1)  (periplasm)

69. Phospholipase A1 (phosphatidylethanolamine, n-C12:0) (periplasm)
   H2O + Phosphatidylethanolamine (didodecanoyl, n-C12:0) => 2-Acyl-sn-glycero-3-phosphoethanolamine (n-C12:0) + Dodecanoate (n-C12:0) + H+  (periplasm)

70. Phospholipase A1 (phosphatidylethanolamine, n-C14:1) (periplasm)
   H2O + Phosphatidylethanolamine (ditetradec-7-enoyl, n-C14:1) => 2-Acyl-sn-glycero-3-phosphoethanolamine (n-C14:1) + H+ + Tetradecenoate (n-C14:1)  (periplasm)

71. Phospholipase A1 (phosphatidylethanolamine, n-C16:0) (periplasm), EC 3.1.1.32
   H2O + Phosphatidylethanolamine (dihexadecanoyl, n-C16:0) => 2-Acyl-sn-glycero-3-phosphoethanolamine (n-C16:0) + H+ + Hexadecanoate (n-C16:0)  (periplasm)

72. Phospholipase A1 (phosphatidylethanolamine, n-C16:1) (periplasm)
   H2O + Phosphatidylethanolamine (dihexadec-9enoyl, n-C16:1) => 2-Acyl-sn-glycero-3-phosphoethanolamine (n-C16:1) + H+ + Hexadecenoate (n-C16:1)  (periplasm)

73. Phospholipase A1 (phosphatidylethanolamine, n-C18:0) (periplasm), EC 3.1.1.32
   H2O + Phosphatidylethanolamine (dioctadecanoyl, n-C18:0) => 2-Acyl-sn-glycero-3-phosphoethanolamine (n-C18:0) + H+ + Octadecanoate (n-C18:0)  (periplasm)

74. Phospholipase A1 (phosphatidylglycerol, n-C18:1) (periplasm)
   H2O + Phosphatidylglycerol (dioctadec-11-enoyl, n-C18:1) => 2-Acyl-sn-glycero-3-phosphoglycerol (n-C18:1) + H+ + Octadecenoate (n-C18:1)  (periplasm)

75. Phospholipase A2 (phosphatidate, n-C14:0) (periplasm), EC 3.1.1.4
   H2O + 1,2-ditetradecanoyl-sn-glycerol 3-phosphate => 1-tetradecanoyl-sn-glycerol 3-phosphate + H+ + Tetradecanoate (n-C14:0)  (periplasm)

76. Lysophospholipase L1 (2-acylglycerophosphotidate, n-C14:0) (periplasm), EC 3.1.1.5
   1-tetradecanoyl-sn-glycerol 3-phosphate + H2O => Glycerol 3-phosphate + H+ + Tetradecanoate (n-C14:0)  (periplasm)

77. Phospholipase A2 (phosphatidylethanolamine, n-C14:0) (periplasm)
   H2O + Phosphatidylethanolamine (ditetradecanoyl, n-C14:0) => 1-Acyl-sn-glycero-3-phosphoethanolamine (n-C14:0) + H+ + Tetradecanoate (n-C14:0)  (periplasm)

78. Lysophospholipase L1 (2-acylglycerophosphoethanolamine, n-C14:0) (periplasm)
   1-Acyl-sn-glycero-3-phosphoethanolamine (n-C14:0) + H2O => Sn-Glycero-3-phosphoethanolamine + H+ + Tetradecanoate (n-C14:0)  (periplasm)

Genes: WP_033829255.1, WP_033828534.1, WP_033828943.1, WP_033827788.1, WP_033828195.1, WP_033828540.1, WP_033827627.1, WP_033828460.1, WP_033828881.1, WP_033828347.1

Subsystem: Glycerophospholipid metabolism